Organism: Pseudomonas aeruginosa
Category: Metabolic
Propagated by homology from PW001393

## Summary
Phospholipids are membrane components in P. aeruginosa. All phospholipids contain sn-glycerol-3-phosphate esterified with fatty acids at the sn-1 and sn-2 positions. The reaction starts from a glycerone phosphate (dihydroxyacetone phosphate) produced in glycolysis. The glycerone phosphate is transformed into an sn-glycerol 3-phosphate (glycerol 3 phosphate) by NADPH-driven glycerol-3-phosphate dehydrogenase. sn-Glycerol 3-phosphate is transformed to a 1-acyl-sn-glycerol 3-phosphate (lysophosphatidic acid). This can be achieved by an sn-glycerol-3-phosphate acyltransferase that interacts either with a long-chain acyl-CoA or with an acyl-[acp]. The 1-acyl-sn-glycerol 3-phosphate is transformed into a 1,2-diacyl-sn-glycerol 3-phosphate (phosphatidic acid) through a 1-acylglycerol-3-phosphate O-acyltransferase. This compound is then converted into a CPD-diacylglycerol through a CTP phosphatidate cytididyltransferase. CPD-diacylglycerol can be transformed either into an L-1-phosphatidylserine or an L-1-phosphatidylglycerol-phosphate through a phosphatidylserine synthase or a phosphatidylglycerophosphate synthase, respectively. The L-1-phosphatidylserine transforms into L-1-phosphatidylethanolamine through a phosphatidylserine decarboxylase. On the other hand, L-1-phosphatidylglycerol-phosphate gets transformed into an L-1-phosphatidyl-glycerol through a phosphatidylglycerophosphatase. These 2 products combine to produce a cardiolipin and an ethanolamine. The L-1 phosphatidyl-glycerol can also interact with cardiolipin synthase resulting in a glycerol and a cardiolipin.

## Reactions
1. Dihydroxyacetone phosphate + Hydrogen Ion + NADPH => NADP + Glycerol 3-phosphate; catalyst: glycerol-3-phosphate dehydrogenase (aerobic); EC 1.1.1.94
2. CDP-DG(16:1(9Z)/16:1(9Z)) + Glycerol 3-phosphate => Cytidine monophosphate + PGP(16:1(9Z)/16:1(9Z)) + Hydrogen Ion; EC 2.7.8.5
3. PGP(16:1(9Z)/16:1(9Z)) + Water => PG(16:1(9Z)/16:1(9Z)) + Phosphate; catalyst: phosphatidylglycerophosphatase
4. PG(16:0/19:0cycw7) + PG(16:1(9Z)/16:1(9Z)) => Glycerol + CL(16:0/19:0cycw7/16:1(9Z)/16:1(9Z)); catalyst: cardiolipin synthase (clsA); EC 2.7.8.-
5. acyl-[acp] + Glycerol 3-phosphate => a holo-[acyl-carrier protein] + LPA(16:0/0:0); catalyst: Glycerol-3-phosphate acyltransferase (plsB); EC 2.3.1.15
6. LPA(16:0/0:0) + acyl-[acp] => a holo-[acyl-carrier protein] + PA(16:0/19:0cycw7); EC 2.3.1.51
7. Cytidine triphosphate + Hydrogen Ion + PA(16:0/19:0cycw7) => CDP-DG(16:0/19:0cycw7) + Pyrophosphate
8. L-Serine + CDP-DG(16:0/19:0cycw7) => Cytidine monophosphate + PS(16:0/19:0cycw7) + Hydrogen Ion
9. PS(16:0/19:0cycw7) + Hydrogen Ion => Carbon dioxide + PE(16:0/19:0cycw7); catalyst: Phosphatidylserine decarboxylase proenzyme (psd)
10. PG(16:1(9Z)/16:1(9Z)) + PE(16:0/19:0cycw7) => Ethanolamine + CL(16:0/19:0cycw7/16:1(9Z)/16:1(9Z))
11. LPA(16:0/0:0) + 11,12-Methyleneoctadecanoyl-CoA => Coenzyme A + PA(16:0/19:0cycw7)
12. Palmityl-CoA + Glycerol 3-phosphate => Coenzyme A + LPA(16:0/0:0); catalyst: Glycerol-3-phosphate acyltransferase (plsB)

## Linked pathways
Glycolysis and Pyruvate Dehydrogenase (SMP0000807) via Dihydroxyacetone phosphate

## Proteins
Cardiolipin synthase A (clsA, B7V5T6); acyl-[acp]; Phosphatidylserine decarboxylase proenzyme (psd, A6VD70); Glycerol-3-phosphate acyltransferase (plsB, B7V2U0)

## Metabolites
11,12-Methyleneoctadecanoyl-CoA; CDP-DG(16:0/19:0cycw7); CDP-DG(16:1(9Z)/16:1(9Z)); CL(16:0/19:0cycw7/16:1(9Z)/16:1(9Z)); Carbon dioxide; Coenzyme A; Cytidine monophosphate; Cytidine triphosphate; Dihydroxyacetone phosphate; Ethanolamine; Glycerol; Glycerol 3-phosphate; Hydrogen Ion; L-Serine; LPA(16:0/0:0); NADP; NADPH; PA(16:0/19:0cycw7); PE(16:0/19:0cycw7); PG(16:0/19:0cycw7); PG(16:1(9Z)/16:1(9Z)); PGP(16:1(9Z)/16:1(9Z)); PS(16:0/19:0cycw7); Palmityl-CoA; Phosphate; Pyrophosphate; Water; a holo-[acyl-carrier protein]

Pathway: Phospholipid Biosynthesis CL(16:0/19:0cycw7/16:1(9Z)/16:1(9Z)) (SMP0121720, PW123028)